One subsystem of 39777.0 (lanl/friendlyNets), a genome-scale metabolic model of Veillonella atypica: 94 reactions and 85 genes.
The model file names no subsystems; reactions are grouped by the subsystem or pathway that their identifiers have in BiGG, VMH, KEGG or MetaCyc, so a group may be only a fragment of its pathway.

1. Transport of dicarboxylates, extracellular, EC 2.A.56.-.-
   H+ [extracellular space] + Fumarate [extracellular space] <=> Fumarate [cytosol] + H+ [cytosol]
   Genes: WP_118353397.1

2. nitrite transport in via proton symport, reversible
   Nitrite [extracellular space] + H+ [extracellular space] <=> Nitrite [cytosol] + H+ [cytosol]
   Genes: WP_156930887.1

3. Nitrate reductase (Menaquinol-8) (periplasm)
   Nitrate [cytosol] + 2 H+ [cytosol] + Menaquinol 8 [cytosol] <=> H2O [cytosol] + 2 H+ [extracellular space] + Nitrite [cytosol] + Menaquinone 8 [cytosol]
   Genes: WP_038149029.1 and narH and narI and WP_156930888.1

4. Nitrate reductase cytochrome-c type (2 protons translocated)
   Cytochrome-C-red [cytosol] + 3 H+ [extracellular space] + Nitrate [cytosol] <=> Cytochrome-C-ox [cytosol] + H2O [cytosol] + Nitrite [cytosol]
   Genes: narH or WP_038149029.1 or WP_156930888.1 or narI

5. hydrogenase (ubiquinone-8: 2 protons) (periplasm), EC 1.18.99.1
   H2 [cytosol] + Ubiquinone-8 [cytosol] + 2 H+ [cytosol] => Ubiquinol-8 [cytosol] + 2 H+ [extracellular space]
   Genes: WP_119983029.1

6. Transport of succinate, extracellular, EC 2.A.56.-.-
   Succinate [extracellular space] + H+ [extracellular space] <=> Succinate [cytosol] + H+ [cytosol]
   Genes: WP_118353397.1

7. Succintate transport via proton symport (3 H)
   Succinate [extracellular space] + 3 H+ [extracellular space] <=> Succinate [cytosol] + 3 H+ [cytosol]
   Genes: WP_118353397.1

8. L-methionine R-oxide transport via ABC system
   L-methionine R-oxide [extracellular space] + H2O [cytosol] + ATP [cytosol] => L-methionine R-oxide [cytosol] + ADP [cytosol] + Phosphate [cytosol] + H+ [cytosol]
   Genes: (O3598_RS05315 or O3598_RS04130) and (WP_005381439.1 or WP_156931736.1 or WP_005375649.1)

9. Lead (Pb+2) ABC transporter
   Pb [cytosol] + H2O [cytosol] + ATP [cytosol] => Pb [extracellular space] + ADP [cytosol] + Phosphate [cytosol] + H+ [cytosol]
   Genes: WP_156931084.1 or WP_156931758.1 or WP_156931835.1

10. phosphate ABC transporter permease protein
   PPi [cytosol] + H+ [cytosol] => PPi [extracellular space] + H+ [extracellular space]
   Genes: WP_156931034.1

11. Transport of putrescine, extracellular
   Putrescine [extracellular space] + H+ [extracellular space] => H+ [cytosol] + Putrescine [cytosol]
   Genes: WP_156931050.1 or WP_038124094.1

12. putrescine/ornithine antiporter (periplasm)
   Ornithine [cytosol] + Putrescine [extracellular space] <=> Ornithine [extracellular space] + Putrescine [cytosol]
   Genes: WP_156931050.1 or WP_038124094.1

13. salicin transport via PEP:Pyr PTS
   Salicin [extracellular space] + Phosphoenolpyruvate [cytosol] <=> Salicin-6P [cytosol] + Pyruvate [cytosol]
   Genes: WP_156931692.1

14. D-glucosamine transport via PEP:Pyr PTS
   GLUM [extracellular space] + Phosphoenolpyruvate [cytosol] <=> D-Glucosamine phosphate [cytosol] + Pyruvate [cytosol]
   Genes: WP_156931692.1

15. D-fructose transport via PEP:Pyr PTS
   D-Fructose [extracellular space] + Phosphoenolpyruvate [cytosol] <=> D-fructose-1-phosphate [cytosol] + Pyruvate [cytosol]
   Genes: WP_156931695.1 or WP_156931692.1 or WP_156931695.1 or WP_156931695.1

16. mannitol transport via PEP:Pyr PTS
   D-Mannitol [extracellular space] + Phosphoenolpyruvate [cytosol] <=> D-mannitol-1-phosphate [cytosol] + Pyruvate [cytosol]
   Genes: WP_156931692.1

17. maltose transport via PEP:Pyr PTS
   Maltose [extracellular space] + Phosphoenolpyruvate [cytosol] <=> maltose-6-phosphate [cytosol] + Pyruvate [cytosol]
   Genes: WP_156931692.1

18. sucrose transport via PEP:Pyr PTS
   Sucrose [extracellular space] + Phosphoenolpyruvate [cytosol] <=> 6-Phosphosucrose [cytosol] + Pyruvate [cytosol]
   Genes: WP_156931692.1

19. Galactitol transport via PEP:Pyr PTS
   Dulcose [extracellular space] + Phosphoenolpyruvate [cytosol] <=> Galactitol 1-phosphate [cytosol] + Pyruvate [cytosol]
   Genes: WP_156931692.1

20. N-Acetyl-D-glucosamine transport via PEP:Pyr PTS
   N-Acetyl-D-glucosamine [extracellular space] + Phosphoenolpyruvate [cytosol] <=> N-Acetyl-D-glucosamine 6-phosphate [cytosol] + Pyruvate [cytosol]
   Genes: WP_156931692.1

21. arbutin transport via PEP:Pyr PTS
   Ursin [extracellular space] + Phosphoenolpyruvate [cytosol] <=> Arbutin-6P [cytosol] + Pyruvate [cytosol]
   Genes: WP_156931692.1

22. D-sorbitol transport via PEP:Pyr PTS (periplasm)
   Sorbitol [extracellular space] + Phosphoenolpyruvate [cytosol] <=> Sorbitol 6-phosphate [cytosol] + Pyruvate [cytosol]
   Genes: WP_156931692.1

23. D-mannose transport via PEP:Pyr PTS
   D-Mannose [extracellular space] + Phosphoenolpyruvate [cytosol] <=> D-mannose-6-phosphate [cytosol] + Pyruvate [cytosol]
   Genes: WP_156931692.1

24. D-glucose transport via PEP:Pyr PTS
   D-Glucose [extracellular space] + Phosphoenolpyruvate [cytosol] <=> D-glucose-6-phosphate [cytosol] + Pyruvate [cytosol]
   Genes: O3598_RS07540 or WP_156931692.1

25. trehalose transport via PEP:Pyr PTS
   TRHL [extracellular space] + Phosphoenolpyruvate [cytosol] <=> Trehalose 6-phosphate [cytosol] + Pyruvate [cytosol]
   Genes: WP_156931692.1

26. Na+/Proline-L symporter
   L-Proline [extracellular space] + Na+ [extracellular space] <=> L-Proline [cytosol] + Na+ [cytosol]
   Genes: WP_156931591.1

27. Cadmium-translocating P-type ATPase, EC 3.6.3.3, 3.6.3.46, 3.A.3.-.-
   Cd2+ [cytosol] + H2O [cytosol] + ATP [cytosol] => Cd2+ [extracellular space] + ADP [cytosol] + Phosphate [cytosol] + H+ [cytosol]
   Genes: WP_156931084.1 or WP_156931758.1 or WP_156931835.1

28. Cob(1)alamin transport via ABC system (periplasm), EC 3.6.3.33
   Cbl [extracellular space] + H2O [cytosol] + ATP [cytosol] => Cbl [cytosol] + ADP [cytosol] + Phosphate [cytosol] + H+ [cytosol]
   Genes: WP_060807040.1 or WP_156930826.1 or WP_156930822.1 or WP_156930825.1 or WP_156930820.1 or WP_060807042.1 or WP_118353757.1 or WP_156930821.1 or WP_060807039.1 or O3598_RS05635 or WP_005376491.1

29. Na+/glutamate symport
   L-Glutamate [extracellular space] + Na+ [extracellular space] <=> L-Glutamate [cytosol] + Na+ [cytosol]
   Genes: WP_156931079.1 or WP_009661516.1

30. GLUt2
   L-Glutamate [extracellular space] + H+ [extracellular space] <=> L-Glutamate [cytosol] + H+ [cytosol]
   Genes: WP_009661516.1

31. nonpolar-amino-acid-transporting ATPase, EC 3.6.3.22
   L-Leucine [extracellular space] + H2O [cytosol] + ATP [cytosol] => L-Leucine [cytosol] + ADP [cytosol] + Phosphate [cytosol] + H+ [cytosol]
   Genes: WP_005384250.1 or WP_156931097.1 or WP_105083889.1 or WP_156931098.1 or O3598_RS02390

32. oligopeptide-transporting ATPase, EC 3.6.3.23, 3.A.1.5.-
   Cys-Gly [extracellular space] + H2O [cytosol] + ATP [cytosol] => Cys-Gly [cytosol] + ADP [cytosol] + Phosphate [cytosol] + H+ [cytosol]
   Genes: WP_005376468.1 or WP_038124097.1 or WP_038125292.1 or WP_005381292.1

33. Ammonia transport via diffusion
   NH3 [extracellular space] <=> NH3 [cytosol]
   Genes: WP_156930919.1

34. potassium irreversible transport via proton symporter, EC 2.A.37.-.-
   K+ [extracellular space] + H+ [extracellular space] <=> K+ [cytosol] + H+ [cytosol]
   Genes: O3598_RS01600 or WP_156931186.1

35. phosphate-transporting ATPase, EC 3.6.3.27, 3.A.1.7.-, 7.3.2.1
   Phosphate [extracellular space] + H2O [cytosol] + ATP [cytosol] => ADP [cytosol] + 2 Phosphate [cytosol] + H+ [cytosol]
   Genes: WP_118354127.1

36. nonpolar-amino-acid-transporting ATPase, EC 3.6.3.22
   L-Methionine [extracellular space] + H2O [cytosol] + ATP [cytosol] => ADP [cytosol] + Phosphate [cytosol] + L-Methionine [cytosol] + H+ [cytosol]
   Genes: ((O3598_RS05315 or O3598_RS04130) and (WP_005381439.1 or WP_156931736.1 or WP_005375649.1)) or WP_156930898.1 or O3598_RS04135

37. cytochrome oxidase bo3 (ubiquinol-8: 2.5 protons)
   0.5 O2 [cytosol] + 2.5 H+ [cytosol] + Ubiquinol-8 [cytosol] => H2O [cytosol] + 2.5 H+ [extracellular space] + Ubiquinone-8 [cytosol]
   Genes: WP_009661480.1 and WP_119983029.1

38. D-methionine transport via ABC system, EC 7.4.2.j
   D-Methionine [extracellular space] + H2O [cytosol] + ATP [cytosol] => D-Methionine [cytosol] + ADP [cytosol] + Phosphate [cytosol] + H+ [cytosol]
   Genes: (O3598_RS05315 or O3598_RS04130) and (WP_005381439.1 or WP_156931736.1 or WP_005375649.1)

39. Aspartate-H+ symport
   L-Aspartate [extracellular space] + H+ [extracellular space] <=> L-Aspartate [cytosol] + H+ [cytosol]
   Genes: WP_009661516.1

40. L-asparate transport via proton symport (3 H)
   L-Aspartate [extracellular space] + 3 H+ [extracellular space] <=> L-Aspartate [cytosol] + 3 H+ [cytosol]
   Genes: WP_118353397.1

41. L-alanine transport in via proton symport
   L-Alanine [extracellular space] + H+ [extracellular space] <=> L-Alanine [cytosol] + H+ [cytosol]
   Genes: WP_156931680.1

42. Alanine-Sodium symporter
   L-Alanine [extracellular space] + Na+ [extracellular space] <=> L-Alanine [cytosol] + Na+ [cytosol]
   Genes: WP_156931680.1

43. Gly-Cys ABC transporters, EC 3.A.1.5.-
   Gly-Cys [extracellular space] + H2O [cytosol] + ATP [cytosol] => ADP [cytosol] + Phosphate [cytosol] + H+ [cytosol] + Gly-Cys [cytosol]
   Genes: WP_156931686.1 or O3598_RS08115 or WP_156931038.1

44. D-alanine transport via proton symport, EC 2.A.3.1.-
   D-Alanine [extracellular space] + H+ [extracellular space] <=> H+ [cytosol] + D-Alanine [cytosol]
   Genes: WP_156931680.1

45. Na+/malate symporter
   L-Malate [extracellular space] + Na+ [extracellular space] <=> L-Malate [cytosol] + Na+ [cytosol]
   Genes: WP_156931146.1 or WP_016476513.1 or WP_156930899.1

46. Maltose permease MAL31, EC 2.A.56.-.-
   H+ [extracellular space] + L-Malate [extracellular space] <=> H+ [cytosol] + L-Malate [cytosol]
   Genes: WP_156931146.1 or WP_016476513.1 or WP_156930899.1 or WP_118353397.1

47. iron (II) transport via diffusion (extracellular to periplasm)
   Fe2+ [cytosol] <=> Fe2+ [extracellular space]
   Genes: WP_156931082.1

48. L-lysine transport in via proton symport (periplasm)
   L-Lysine [extracellular space] + H+ [extracellular space] <=> L-Lysine [cytosol] + H+ [cytosol]
   Genes: WP_119981986.1

49. Inorganic phosphate transporter, EC 2.A.20.-.-
   Phosphate [cytosol] + H+ [cytosol] => Phosphate [extracellular space] + H+ [extracellular space]
   Genes: WP_156931034.1

50. Proton sodium antiport
   H+ [cytosol] + Na+ [extracellular space] <=> H+ [extracellular space] + Na+ [cytosol]
   Genes: WP_244167419.1 or WP_156931067.1 or WP_118353381.1

51. manganese transport in via proton symport, EC 2.A.55.-.-
   Mn2+ [extracellular space] + H+ [extracellular space] => Mn2+ [cytosol] + H+ [cytosol]
   Genes: WP_156930928.1

52. cobalt (Co+2) transport via diffusion (extracellular to periplasm)
   Co2+ [cytosol] <=> Co2+ [extracellular space]
   Genes: WP_005378032.1

53. L-methionine S-oxide transport via ABC system
   L-Methionine S-oxide [extracellular space] + H2O [cytosol] + ATP [cytosol] => ADP [cytosol] + Phosphate [cytosol] + H+ [cytosol] + L-Methionine S-oxide [cytosol]
   Genes: (O3598_RS05315 or O3598_RS04130) and (WP_005381439.1 or WP_156931736.1 or WP_005375649.1)

54. Transport of a-ketoglutarate, extracellular, EC 2.A.1.6.-
   2-Oxoglutarate [extracellular space] + H+ [extracellular space] <=> 2-Oxoglutarate [cytosol] + H+ [cytosol]
   Genes: WP_156931146.1 or WP_016476513.1 or WP_156930899.1

55. Mercury (Hg+2) ABC transporter (periplasm)
   Hg2+ [cytosol] + H2O [cytosol] + ATP [cytosol] => Hg2+ [extracellular space] + ADP [cytosol] + Phosphate [cytosol] + H+ [cytosol]
   Genes: WP_156931084.1 or WP_156931758.1 or WP_156931835.1

56. nitrate transport in via proton symport
   Nitrate [extracellular space] + H+ [extracellular space] <=> H+ [cytosol] + Nitrate [cytosol]
   Genes: WP_156930887.1

57. Nitrate reductase (Ubiquinol-8) (periplasm), EC 1.7.99.4
   2 H+ [cytosol] + Nitrate [cytosol] + Ubiquinol-8 [cytosol] => H2O [cytosol] + 2 H+ [extracellular space] + Nitrite [cytosol] + Ubiquinone-8 [cytosol]
   Genes: WP_038149029.1 and narH and narI and WP_156930888.1

58. cytochrome oxidase bd (menaquinol-8: 2 protons) (periplasm)
   0.5 O2 [cytosol] + 2 H+ [cytosol] + Menaquinol 8 [cytosol] => H2O [cytosol] + 2 H+ [extracellular space] + Menaquinone 8 [cytosol]
   Genes: WP_119983029.1 or WP_009661480.1

59. monosaccharide-transporting ATPase, EC 3.6.3.17
   D-Ribose [extracellular space] + H2O [cytosol] + ATP [cytosol] => ADP [cytosol] + Phosphate [cytosol] + H+ [cytosol] + D-Ribose [cytosol]
   Genes: WP_156930904.1 or WP_156930906.1 or WP_123138321.1 or WP_156930905.1

60. nonpolar-amino-acid-transporting ATPase, EC 3.6.3.22
   L-Isoleucine [extracellular space] + H2O [cytosol] + ATP [cytosol] => ADP [cytosol] + Phosphate [cytosol] + H+ [cytosol] + L-Isoleucine [cytosol]
   Genes: WP_005384250.1 or WP_156931097.1 or WP_105083889.1 or WP_156931098.1 or O3598_RS02390

61. Biotin ABC transporter
   BIOT [extracellular space] + H2O [cytosol] + ATP [cytosol] => ADP [cytosol] + Phosphate [cytosol] + H+ [cytosol] + BIOT [cytosol]
   Genes: WP_156930944.1 or WP_137660545.1

62. ABC-type manganese permease complex, EC 3.6.3.35, 3.A.1.15.-, 7.2.2.c
   H2O [cytosol] + ATP [cytosol] + Mn2+ [extracellular space] => ADP [cytosol] + Phosphate [cytosol] + Mn2+ [cytosol] + H+ [cytosol]
   Genes: WP_156930881.1 and WP_156930879.1 and WP_156930882.1 and WP_156930880.1

63. Vitamin ABC transport
   Vitamin B12 [extracellular space] + H2O [cytosol] + ATP [cytosol] => Vitamin B12 [cytosol] + ADP [cytosol] + Phosphate [cytosol] + H+ [cytosol]
   Genes: WP_060807040.1 or WP_156930826.1 or WP_156930822.1 or WP_156930825.1 or WP_156930820.1 or WP_060807042.1 or WP_118353757.1 or WP_156930821.1 or WP_060807039.1 or O3598_RS05635 or WP_005376491.1

64. Uracil permease, EC 2.A.40.-.-
   Uracil [extracellular space] + H+ [extracellular space] <=> H+ [cytosol] + Uracil [cytosol]
   Genes: WP_105084520.1 or WP_105084520.1

65. nonpolar-amino-acid-transporting ATPase, EC 3.6.3.22
   L-Valine [extracellular space] + H2O [cytosol] + ATP [cytosol] => ADP [cytosol] + Phosphate [cytosol] + H+ [cytosol] + L-Valine [cytosol]
   Genes: WP_005384250.1 or WP_156931097.1 or WP_105083889.1 or WP_156931098.1 or O3598_RS02390

66. Adenosylcobalamin transport via ABC system (periplasm), EC 3.6.3.33
   Calomide [extracellular space] + H2O [cytosol] + ATP [cytosol] => ADP [cytosol] + Phosphate [cytosol] + H+ [cytosol] + Calomide [cytosol]
   Genes: WP_156930825.1 or WP_156930820.1 or WP_060807042.1 or WP_118353757.1 or WP_156930821.1 or WP_060807039.1 or O3598_RS05635 or WP_005376491.1 or WP_060807040.1 or WP_156930826.1 or WP_156930822.1

67. D-alanyl-D-alanine (DalaDala) transport via ABC system (periplasm), EC 3.6.3.23
   Ala-Ala [extracellular space] + H2O [cytosol] + ATP [cytosol] => ADP [cytosol] + Phosphate [cytosol] + H+ [cytosol] + Ala-Ala [cytosol]
   Genes: WP_005376468.1 or WP_038124097.1 or WP_038125292.1 or WP_005381292.1

68. Chloride/proton antiport
   2 Cl- [extracellular space] + H+ [cytosol] <=> 2 Cl- [cytosol] + H+ [extracellular space]
   Genes: WP_156931825.1

69. TRANS-RXN-213.ce
   Oxalate [extracellular space] + Formate [cytosol] <=> Formate [extracellular space] + Oxalate [cytosol]
   Genes: WP_156931397.1

70. H2Ot5
   H2O [cytosol] => H2O [extracellular space]

71. ATP phosphohydrolase (ferric-ion-transporting), EC 3.6.3.30, 7.2.2.e
   fe3 [extracellular space] + H2O [cytosol] + ATP [cytosol] => fe3 [cytosol] + ADP [cytosol] + Phosphate [cytosol] + H+ [cytosol]

72. O2 transport via diffusion
   O2 [extracellular space] <=> O2 [cytosol]

73. CO2 transporter via diffusion
   CO2 [extracellular space] <=> CO2 [cytosol]

74. Glycogen transport via proton symport
   H+ [extracellular space] + Glycogen [extracellular space] => Glycogen [cytosol] + H+ [cytosol]

75. calcium transport in/out via proton antiporter, EC 2.A.19.-.-
   Ca2+ [extracellular space] + H+ [cytosol] => Ca2+ [cytosol] + H+ [extracellular space]

76. Transport of deoxyadenosine, extracellular
   H+ [extracellular space] + Deoxyadenosine [extracellular space] => H+ [cytosol] + Deoxyadenosine [cytosol]

77. Dephospho-CoA transporter
   2 H+ [extracellular space] + Dephospho-CoA [extracellular space] => 2 H+ [cytosol] + Dephospho-CoA [cytosol]

78. Xanthine ion-coupled transport, EC 2.A.40.-.-
   H+ [extracellular space] + XAN [extracellular space] => H+ [cytosol] + XAN [cytosol]

79. Thiamine transporter
   H+ [extracellular space] + Thiamin [extracellular space] => Thiamin [cytosol] + H+ [cytosol]

80. Hypoxanthine ion-coupled transport
   H+ [extracellular space] + HYXN [extracellular space] => H+ [cytosol] + HYXN [cytosol]

81. folate transport via proton simport
   H+ [extracellular space] + Folate [extracellular space] => H+ [cytosol] + Folate [cytosol]

82. 1,2 diacylglycerol transport via flipping (periplasm to cytoplasm, n-C18:0)
   1,2-Diacyl-sn-glycerol dioctadecanoyl [extracellular space] => 1,2-Diacyl-sn-glycerol dioctadecanoyl [cytosol]

83. Reduced glutathione via ABC system (periplasm), EC 7.4.2.i
   H2O [cytosol] + ATP [cytosol] + GSH [extracellular space] => ADP [cytosol] + Phosphate [cytosol] + GSH [cytosol] + H+ [cytosol]

84. 2-Aminoethylphosphonate transport via ABC system
   H2O [cytosol] + ATP [cytosol] + Ciliatine [extracellular space] => Ciliatine [cytosol] + ADP [cytosol] + Phosphate [cytosol] + H+ [cytosol]

85. TRANS-RXNBWI-115525
   H+ [cytosol] + fe3 [extracellular space] => H+ [extracellular space] + fe3 [cytosol]

86. Copper transport via ABC system
   Cu2+ [extracellular space] + H2O [cytosol] + ATP [cytosol] => Cu2+ [cytosol] + ADP [cytosol] + Phosphate [cytosol] + H+ [cytosol]
   Genes: WP_156931084.1 or WP_156931758.1 or WP_156931835.1 or WP_156930785.1

87. Copper-transporting ATPase, EC 3.6.3.-, 3.6.3.4, 3.A.3.-.-
   H2O [cytosol] + ATP [cytosol] + Cu2+ [cytosol] => ADP [cytosol] + Phosphate [cytosol] + Cu2+ [extracellular space] + H+ [cytosol]
   Genes: WP_156931084.1 or WP_156931758.1 or WP_156931835.1 or WP_156930785.1

88. zinc transport via ABC system, EC 3.A.1.15.-, 7.2.2.s
   Zn2+ [extracellular space] + H2O [cytosol] + ATP [cytosol] => Zn2+ [cytosol] + ADP [cytosol] + Phosphate [cytosol] + H+ [cytosol]
   Genes: WP_005381389.1 or O3598_RS05395 or WP_156930891.1

89. zinc (Zn+2) transport via diffusion (extracellular to periplasm)
   Zn2+ [cytosol] => Zn2+ [extracellular space]

90. magnesium transport in/out via permease (no H+), EC 1.A.35.-.-
   Mg [cytosol] <=> Mg [extracellular space]
   Genes: WP_005378032.1

91. Mg2+-importing ATPase, EC 3.6.3.2, 7.2.2.m
   H2O [cytosol] + ATP [cytosol] + Mg [extracellular space] => ADP [cytosol] + Phosphate [cytosol] + H+ [cytosol] + Mg [cytosol]

92. magnesium (Mg+2) transport in/out via proton antiport (periplasm)
   2 H+ [cytosol] + Mg [extracellular space] => 2 H+ [extracellular space] + Mg [cytosol]

93. ATP phosphohydrolase (polar-amino-acid-importing), EC 3.6.3.21, 7.4.2.1
   L-Glutamine [extracellular space] + H2O [cytosol] + ATP [cytosol] => ADP [cytosol] + Phosphate [cytosol] + L-Glutamine [cytosol] + H+ [cytosol]
   Genes: O3598_RS01730 or WP_156930862.1 or WP_156930984.1

94. L-glutamine transport in via proton antiport (vacuolar)
   L-Glutamine [cytosol] + H+ [extracellular space] => L-Glutamine [extracellular space] + H+ [cytosol]

Genes: WP_118353397.1, WP_156930887.1, WP_119983029.1, O3598_RS05315, O3598_RS04130, WP_005381439.1, WP_156931736.1, WP_005375649.1, WP_156931084.1, WP_156931758.1, WP_156931835.1, WP_156931034.1, WP_156931050.1, WP_038124094.1, WP_156931692.1, WP_156931591.1, WP_060807040.1, WP_156930826.1, WP_156930822.1, WP_156930825.1, WP_156930820.1, WP_060807042.1, WP_118353757.1, WP_156930821.1, WP_060807039.1, O3598_RS05635, WP_005376491.1, WP_156931695.1, WP_156931079.1, WP_009661516.1, WP_156930785.1, WP_005384250.1, WP_156931097.1, WP_105083889.1, WP_156931098.1, O3598_RS02390, WP_005376468.1, WP_038124097.1, WP_038125292.1, WP_005381292.1, WP_156930919.1, O3598_RS01600, WP_156931186.1, WP_118354127.1, WP_156930898.1, O3598_RS04135, WP_009661480.1, WP_005381389.1, O3598_RS05395, WP_156930891.1, WP_156931680.1, WP_156931686.1, O3598_RS08115, WP_156931038.1, WP_156931146.1, WP_016476513.1, WP_156930899.1, WP_156931082.1, WP_119981986.1, WP_244167419.1, WP_156931067.1, WP_118353381.1, WP_038149029.1, narH, narI, WP_156930888.1, WP_156930928.1, WP_005378032.1, O3598_RS07540, WP_156930904.1, WP_156930906.1, WP_123138321.1, WP_156930905.1, WP_156930944.1, WP_137660545.1, WP_156930881.1, WP_156930879.1, WP_156930882.1, WP_156930880.1, WP_105084520.1, O3598_RS01730, WP_156930862.1, WP_156930984.1, WP_156931825.1, WP_156931397.1

Subsystem: Transport